One subsystem of AGORA 1.03 Vibrio fluvialis 560, a genome-scale metabolic model of Vibrio fluvialis 560: 224 reactions and 32 genes (part 1 of 2).

- 14-methyl-hexa-decanoyl-ACP + Coenzyme A <-> acyl carrier protein + fa12coa,Anteiso-C17:0 CoA Anteisoheptadecanoyl-CoA in the cytosol. 14-methyl-hexa-decanoyl-ACP[acyl-carrier-protein] transferase, encoded by g.244760.CDS.172.
- 2-methylbutanoyl-CoA(4-) + acyl carrier protein <-> 2-methylbutanoyl-ACP,2-methylbutyryl-ACP + Coenzyme A in the cytosol. 2-methylbutanoyl-CoA[acyl-carrier-protein] transferase, encoded by g.244760.CDS.172.
- 12-methyl-tetra-decanoyl-ACP + Coenzyme A <-> acyl carrier protein + fa4coa,Anteiso-C15:0 CoA Anteisopentadecanoyl-CoA in the cytosol. 12-methyl-tetra-decanoyl-ACP[acyl-carrier-protein] transferase, encoded by g.244760.CDS.172.
- acyl carrier protein + isobutyryl-CoA(4-) <-> 2-methylpropionyl-ACP,isobutyryl-ACP + Coenzyme A in the cytosol. 2-methylpropionyl-CoA[acyl-carrier-protein] transferase, encoded by g.244760.CDS.172.
- 14-methyl-pentadecanoyl-ACP + Coenzyme A <-> acyl carrier protein + fa6coa,Iso-C16:0 CoA Isohexadecanoyl-CoA in the cytosol. 14-methyl-pentadecanoyl-ACP[acyl-carrier-protein] transferase, encoded by g.244760.CDS.172.
- 15-methyl-hexa-decanoyl-ACP + Coenzyme A <-> acyl carrier protein + fa11coa, Iso-C17:0 CoA Isoheptadecanoyl-CoA in the cytosol. 15-methyl-hexa-decanoyl-ACP[acyl-carrier-protein] transferase, encoded by g.244760.CDS.172.
- 13-methyl-tetra-decanoyl-ACP + Coenzyme A <-> acyl carrier protein + fa3coa,Iso-C15:0 CoA Isopentadecanoyl-CoA in the cytosol. 13-methyl-tetra-decanoyl-ACP[acyl-carrier-protein] transferase, encoded by g.244760.CDS.172.
- 12-methyl-tridecanoyl-ACP + Coenzyme A <-> acyl carrier protein + fa1coa,Iso-C14:0 CoA Isotetradecanoyl-CoA in the cytosol. 12-methyl-tridecanoyl-ACP[acyl-carrier-protein] transferase, encoded by g.244760.CDS.172.
- acyl carrier protein + Isovaleryl-CoA <-> 3-methylbutanoyl-ACP,isovaleryl-ACP + Coenzyme A in the cytosol. 3-methylbutanoyl-CoA[acyl-carrier-protein] transferase, encoded by g.244760.CDS.172.
- Coenzyme A + Palmitoyl-ACP (n-C16:0ACP) <-> acyl carrier protein + Palmitoyl-CoA (n-C16:0CoA) in the cytosol. hexadecanoyl-ACP[acyl-carrier-protein] transferase, encoded by g.244760.CDS.172.
- Coenzyme A + Octadecanoyl-ACP (n-C18:0ACP) <-> acyl carrier protein + Stearoyl-CoA (n-C18:0CoA) in the cytosol. stearyl-ACP[acyl-carrier-protein] transferase, encoded by g.244760.CDS.172.
- Coenzyme A + Myristoyl-ACP (n-C14:0ACP) <-> acyl carrier protein + Tetradecanoyl-CoA (n-C14:0CoA) in the cytosol. tetradecanoyl-ACP[acyl-carrier-protein] transferase, encoded by g.244760.CDS.172.
- 1-tetradecanoyl-sn-glycerol 3-phosphate + Tetradecanoyl-CoA (n-C14:0CoA) -> Coenzyme A + 1,2-ditetradecanoyl-sn-glycerol 3-phosphate in the cytosol. myristoyl-1-acylglycerol-3-phosphate O-acyltransferase, encoded by g.244760.CDS.3668 or g.244760.CDS.2298 or g.244760.CDS.217 or g.244760.CDS.3309 or g.244760.CDS.3011.
- CTP + proton + 1,2-ditetradecanoyl-sn-glycerol 3-phosphate -> CDP-1,2-ditetradecanoylglycerol + Diphosphate in the cytosol. CDP-diacylglycerol synthetase (n-C14:0) (EC 2.7.7.41), encoded by g.244760.CDS.3998 or g.244760.CDS.3000.
- CDP-1,2-ditetradecanoylglycerol + Glycerol 3-phosphate -> CMP + proton + Phosphatidylglycerophosphate (ditetradecanoyl, n-C14:0) in the cytosol. Phosphatidylglycerol synthase (n-C14:0), encoded by g.244760.CDS.603 or g.244760.CDS.3149.
- Water + Phosphatidylglycerophosphate (ditetradecanoyl, n-C14:0) -> Phosphatidylglycerol (ditetradecanoyl, n-C14:0) + hydrogenphosphate in the cytosol. phosphatidylglycerol phosphate phosphatase (n-C14:0), encoded by ((g.244760.CDS.4300)) or ((g.244760.CDS.1422)).
- 2 Phosphatidylglycerol (ditetradecanoyl, n-C14:0) <-> cardiolipin (tetratetradecanoyl, n-C14:0) + Glycerol in the cytosol. myristoyl-cardiolipin synthase, encoded by g.244760.CDS.164.
- 2 Phosphatidylglycerol (dihexadecanoyl, n-C16:0) <-> cardiolipin (tetrahexadecanoyl, n-C16:0) + Glycerol in the cytosol. palmitoyl-cardiolipin synthase, encoded by g.244760.CDS.164.
- 2 Phosphatidylglycerol (dioctadecanoyl, n-C18:0) <-> cardiolipin (tetraoctadecanoyl, n-C18:0) + Glycerol in the cytosol. stearoyl-cardiolipin synthase, encoded by g.244760.CDS.164.
- 2 Phosphatidylglycerol (12-methyl-tetradecanoyl, anteiso-C15) <-> cardiolipin (12-methyl-tetradecanoyl, anteiso-C15) + Glycerol in the cytosol. anteisopentadecanoyl-cardiolipin synthase, encoded by g.244760.CDS.164.
- 2 Phosphatidylglycerol (14-methyl-hexadecanoyl, anteiso-C17) <-> cardiolipin (14-methyl-hexadecanoyl, anteiso-C17) + Glycerol in the cytosol. anteisoheptadecanoyl-cardiolipin synthase, encoded by g.244760.CDS.164.
- 2 Phosphatidylglycerol (12-methyltridecanoyl, iso-C14) <-> cardiolipin (12-methyl-tridecanoyl, iso-C14) + Glycerol in the cytosol. isotetradecanoyl-cardiolipin synthase, encoded by g.244760.CDS.164.
- 2 Phosphatidylglycerol (13-methyltetradecanoyl, iso-C15) <-> cardiolipin (13-methyl-tetradecanoyl, iso-C15) + Glycerol in the cytosol. isopentadecanoyl-cardiolipin synthase, encoded by g.244760.CDS.164.
- 2 Phosphatidylglycerol (14-methylpentadecanoyl, iso-C16) <-> cardiolipin (14-methyl-pentadecanoyl, iso-C16) + Glycerol in the cytosol. isohexadecanoyl-cardiolipin synthase, encoded by g.244760.CDS.164.
- 2 Phosphatidylglycerol (15-methyl-hexadecanoyl, iso-C17) <-> cardiolipin (15-methyl-hexadecanoyl, iso-C17) + Glycerol in the cytosol. isoheptadecanoyl-cardiolipin synthase, encoded by g.244760.CDS.164.
- ATP + Glycerol -> ADP + Glycerol 3-phosphate + proton in the cytosol. Glycerol Kinase (EC 2.7.1.30), encoded by g.244760.CDS.4097.
- Dodecanoyl-ACP (n-C12:0ACP) + Glycerol 3-phosphate -> 1-acyl-sn-glycerol 3-phosphate(2-) + acyl carrier protein in the cytosol. glycerol-3-phosphate acyltransferase (C12:0) (EC 2.3.1.15), encoded by ((g.244760.CDS.2595)) or ((g.244760.CDS.450) and (g.244760.CDS.498)).
- 1-acyl-sn-glycerol 3-phosphate(2-) + Dodecanoyl-ACP (n-C12:0ACP) -> acyl carrier protein + 1,2-didodecanoyl-sn-glycerol 3-phosphate in the cytosol. 1-tetradecanoyl-sn-glycerol 3-phosphate O-acyltransferase (n-C12:0) (EC 2.3.1.51), encoded by g.244760.CDS.3309 or g.244760.CDS.217 or g.244760.CDS.3668 or g.244760.CDS.2298 or g.244760.CDS.3011.
- CTP + proton + 1,2-didodecanoyl-sn-glycerol 3-phosphate -> CDP-1,2-didodecanoylglycerol + Diphosphate in the cytosol. CDP-diacylglycerol synthetase (n-C12:0) (EC 2.7.7.41), encoded by g.244760.CDS.3000 or g.244760.CDS.3998.
- CDP-1,2-didodecanoylglycerol + Glycerol 3-phosphate -> CMP + proton + Phosphatidylglycerophosphate (didodecanoyl, n-C12:0) in the cytosol. Phosphatidylglycerol synthase (n-C12:0) (EC 2.7.8.5), encoded by g.244760.CDS.3149 or g.244760.CDS.603.
- Water + Phosphatidylglycerophosphate (didodecanoyl, n-C12:0) -> Phosphatidylglycerol (didodecanoyl, n-C12:0) + hydrogenphosphate in the cytosol. phosphatidylglycerol phosphate phosphatase (n-C14:0) (EC 3.1.3.27), encoded by ((g.244760.CDS.4300)) or ((g.244760.CDS.1422)).
- Water + Phosphatidylglycerol (didodecanoyl, n-C12:0) -> 2-Acyl-sn-glycero-3-phosphoglycerol (n-C12:0) + laurate + proton in the cytosol. Phospholipase A1 (phosphatidylglycerol, n-C12:0), encoded by g.244760.CDS.3694.
- 2-Acyl-sn-glycero-3-phosphoglycerol (n-C12:0) + Water -> laurate + Glycerophosphoglycerol + proton in the cytosol. Lysophospholipase L2 (2-acylglycerophosphoglycerol, n-C12:0), encoded by g.244760.CDS.4223.
- Glycerophosphoglycerol + Water -> Glycerol 3-phosphate + Glycerol + proton in the cytosol. Glycerophosphodiester phosphodiesterase (Glycerophosphoglycerol) (EC 3.1.4.46), encoded by g.244760.CDS.2207 or g.244760.CDS.3150.
- Glycerol 3-phosphate + Myristoyl-ACP (n-C14:0ACP) -> 1-tetradecanoyl-sn-glycerol 3-phosphate + acyl carrier protein in the cytosol. glycerol-3-phosphate acyltransferase (C14:0) (EC 2.3.1.15), encoded by ((g.244760.CDS.2595)) or ((g.244760.CDS.450) and (g.244760.CDS.498)).
- 1-tetradecanoyl-sn-glycerol 3-phosphate + Myristoyl-ACP (n-C14:0ACP) -> acyl carrier protein + 1,2-ditetradecanoyl-sn-glycerol 3-phosphate in the cytosol. 1-tetradecanoyl-sn-glycerol 3-phosphate O-acyltransferase (n-C14:0) (EC 2.3.1.51), encoded by g.244760.CDS.3011 or g.244760.CDS.3309 or g.244760.CDS.217 or g.244760.CDS.3668 or g.244760.CDS.2298.
- Water + 1,2-ditetradecanoyl-sn-glycerol 3-phosphate -> 2-tetradecanoyl-sn-glycerol 3-phosphate + tetradecanoate (n-C14:0) in the cytosol. Phospholipase A1 (phosphatidate, n-C14:0), encoded by g.244760.CDS.3694.
- 2-tetradecanoyl-sn-glycerol 3-phosphate + Water -> Glycerol 3-phosphate + 2 proton + tetradecanoate (n-C14:0) in the cytosol. Lysophospholipase L2 (2-acylglycerophosphotidate, n-C14:0) (EC 3.1.1.5), encoded by g.244760.CDS.4223.
- Glycerol 3-phosphate + cis-tetradec-7-enoyl-[acyl-carrier protein] (n-C14:1) -> 1-tetradec-7-enoyl-sn-glycerol 3-phosphate + acyl carrier protein in the cytosol. glycerol-3-phosphate acyltransferase (C14:1) (EC 2.3.1.15), encoded by ((g.244760.CDS.2595)) or ((g.244760.CDS.498) and (g.244760.CDS.450)).
- 1-tetradec-7-enoyl-sn-glycerol 3-phosphate + cis-tetradec-7-enoyl-[acyl-carrier protein] (n-C14:1) -> acyl carrier protein + 1,2-ditetradec-7-enoyl-sn-glycerol 3-phosphate in the cytosol. 1-tetradec-7-enoyl-sn-glycerol 3-phosphate O-acyltransferase (n-C14:1) (EC 2.3.1.51), encoded by g.244760.CDS.2298 or g.244760.CDS.3668 or g.244760.CDS.3309 or g.244760.CDS.217 or g.244760.CDS.3011.
- CTP + proton + 1,2-ditetradec-7-enoyl-sn-glycerol 3-phosphate -> CDP-1,2-ditetradec-7-enoylglycerol + Diphosphate in the cytosol. CDP-diacylglycerol synthetase (n-C14:1) (EC 2.7.7.41), encoded by g.244760.CDS.3000 or g.244760.CDS.3998.
- CDP-1,2-ditetradec-7-enoylglycerol + Glycerol 3-phosphate -> CMP + proton + Phosphatidylglycerophosphate (ditetradec-7-enoyl, n-C14:1) in the cytosol. Phosphatidylglycerol synthase (n-C14:1), encoded by g.244760.CDS.603 or g.244760.CDS.3149.
- Water + Phosphatidylglycerophosphate (ditetradec-7-enoyl, n-C14:1) -> Phosphatidylglycerol (ditetradec-7-enoyl, n-C14:1) + hydrogenphosphate in the cytosol. phosphatidylglycerol phosphate phosphatase (n-C14:1), encoded by ((g.244760.CDS.4300)) or ((g.244760.CDS.1422)).
- Water + Phosphatidylglycerol (ditetradec-7-enoyl, n-C14:1) -> 2-Acyl-sn-glycero-3-phosphoglycerol (n-C14:1) + proton + tetradecenoate (n-C14:1) in the cytosol. Phospholipase A1 (phosphatidylglycerol, n-C14:1), encoded by g.244760.CDS.3694.
- 2-Acyl-sn-glycero-3-phosphoglycerol (n-C14:1) + Water -> Glycerophosphoglycerol + proton + tetradecenoate (n-C14:1) in the cytosol. Lysophospholipase L2 (2-acylglycerophosphoglycerol, n-C14:1), encoded by g.244760.CDS.4223.
- Water + Phosphatidylglycerol (ditetradec-7-enoyl, n-C14:1) -> 1-Acyl-sn-glycero-3-phosphoglycerol (n-C14:1) + proton + tetradecenoate (n-C14:1) in the cytosol. Phospholipase A2 (phosphatidylglycerol, n-C14:1), encoded by g.244760.CDS.3694.
- 1-Acyl-sn-glycero-3-phosphoglycerol (n-C14:1) + Water -> Glycerophosphoglycerol + proton + tetradecenoate (n-C14:1) in the cytosol. Lysophospholipase L1 (2-acylglycerophosphoglycerol, n-C14:1), encoded by g.244760.CDS.4223.
- CDP-1,2-ditetradec-7-enoylglycerol + L-serine -> CMP + proton + phosphatidylserine (ditetradec-7-enoyl, n-C14:1) in the cytosol. Phosphatidylserine syntase (n-C14:1), encoded by g.244760.CDS.45.
- proton + phosphatidylserine (ditetradec-7-enoyl, n-C14:1) -> carbon dioxide + phosphatidylethanolamine (ditetradec-7-enoyl, n-C14:1) in the cytosol. Phosphatidylserine decarboxylase (n-C14:1), encoded by g.244760.CDS.1627.
- Water + phosphatidylethanolamine (ditetradec-7-enoyl, n-C14:1) -> 2-Acyl-sn-glycero-3-phosphoethanolamine (n-C14:1) + proton + tetradecenoate (n-C14:1) in the cytosol. Phospholipase A1 (phosphatidylethanolamine, n-C14:1), encoded by g.244760.CDS.3694.
- 2-Acyl-sn-glycero-3-phosphoethanolamine (n-C14:1) + Water -> sn-Glycero-3-phosphoethanolamine + proton + tetradecenoate (n-C14:1) in the cytosol. Lysophospholipase L2 (2-acylglycerophosphoethanolamine, n-C14:1), encoded by g.244760.CDS.4223.
- sn-Glycero-3-phosphoethanolamine + Water -> Ethanolamine + Glycerol 3-phosphate + proton in the cytosol. Glycerophosphodiester phosphodiesterase (Glycerophosphoethanolamine) (EC 3.1.4.2, 3.1.4.46), encoded by g.244760.CDS.3150 or g.244760.CDS.2207.
- Glycerol 3-phosphate + Palmitoyl-ACP (n-C16:0ACP) -> 1-hexadecanoyl-sn-glycerol 3-phosphate + acyl carrier protein in the cytosol. glycerol-3-phosphate acyltransferase (C16:0) (EC 2.3.1.15), encoded by ((g.244760.CDS.2595)) or ((g.244760.CDS.450) and (g.244760.CDS.498)).
- 1-hexadecanoyl-sn-glycerol 3-phosphate + Palmitoyl-CoA (n-C16:0CoA) -> Coenzyme A + 1,2-dihexadecanoyl-sn-glycerol 3-phosphate in the cytosol. palmitoyl-1-acylglycerol-3-phosphate O-acyltransferase, encoded by g.244760.CDS.3011 or g.244760.CDS.217 or g.244760.CDS.3309 or g.244760.CDS.2298 or g.244760.CDS.3668.
- CTP + proton + 1,2-dihexadecanoyl-sn-glycerol 3-phosphate -> CDP-1,2-dihexadecanoylglycerol + Diphosphate in the cytosol. CDP-diacylglycerol synthetase (n-C16:0) (EC 2.7.7.41), encoded by g.244760.CDS.3998 or g.244760.CDS.3000.
- CDP-1,2-dihexadecanoylglycerol + Glycerol 3-phosphate -> CMP + proton + Phosphatidylglycerophosphate (dihexadecanoyl, n-C16:0) in the cytosol. Phosphatidylglycerol synthase (n-C16:0) (EC 2.7.8.5), encoded by g.244760.CDS.603 or g.244760.CDS.3149.
- Water + Phosphatidylglycerophosphate (dihexadecanoyl, n-C16:0) -> Phosphatidylglycerol (dihexadecanoyl, n-C16:0) + hydrogenphosphate in the cytosol. phosphatidylglycerol phosphate phosphatase (n-C16:0) (EC 3.1.3.27), encoded by ((g.244760.CDS.4300)) or ((g.244760.CDS.1422)).
- Water + Phosphatidylglycerol (dihexadecanoyl, n-C16:0) -> 2-Acyl-sn-glycero-3-phosphoglycerol (n-C16:0) + proton + Hexadecanoate (n-C16:0) in the cytosol. Phospholipase A1 (phosphatidylglycerol, n-C16:0), encoded by g.244760.CDS.3694.
- 2-Acyl-sn-glycero-3-phosphoglycerol (n-C16:0) + Water -> Glycerophosphoglycerol + proton + Hexadecanoate (n-C16:0) in the cytosol. Lysophospholipase L2 (2-acylglycerophosphoglycerol, n-C16:0), encoded by g.244760.CDS.4223.
- Water + Phosphatidylglycerol (dihexadecanoyl, n-C16:0) -> 1-Acyl-sn-glycero-3-phosphoglycerol (n-C16:0) + proton + Hexadecanoate (n-C16:0) in the cytosol. Phospholipase A2 (phosphatidylglycerol, n-C16:0), encoded by g.244760.CDS.3694.
- 1-Acyl-sn-glycero-3-phosphoglycerol (n-C16:0) + Water -> Glycerophosphoglycerol + proton + Hexadecanoate (n-C16:0) in the cytosol. Lysophospholipase L1 (2-acylglycerophosphoglycerol, n-C16:0), encoded by g.244760.CDS.4223.
- CDP-1,2-dihexadecanoylglycerol + L-serine -> CMP + proton + phosphatidylserine (dihexadecanoyl, n-C16:0) in the cytosol. Phosphatidylserine syntase (n-C16:0) (EC 2.7.8.8), encoded by g.244760.CDS.45.
- proton + phosphatidylserine (dihexadecanoyl, n-C16:0) -> carbon dioxide + phosphatidylethanolamine (dihexadecanoyl, n-C16:0) in the cytosol. Phosphatidylserine decarboxylase (n-C16:0) (EC 4.1.1.65), encoded by g.244760.CDS.1627.
- Water + phosphatidylethanolamine (dihexadecanoyl, n-C16:0) -> 2-Acyl-sn-glycero-3-phosphoethanolamine (n-C16:0) + proton + Hexadecanoate (n-C16:0) in the cytosol. Phospholipase A1 (phosphatidylethanolamine, n-C16:0) (EC 3.1.1.32), encoded by g.244760.CDS.3694.
- 2-Acyl-sn-glycero-3-phosphoethanolamine (n-C16:0) + Water -> sn-Glycero-3-phosphoethanolamine + proton + Hexadecanoate (n-C16:0) in the cytosol. Lysophospholipase L2 (2-acylglycerophosphoethanolamine, n-C16:0) (EC 3.1.1.5), encoded by g.244760.CDS.4223.
- Water + phosphatidylethanolamine (dihexadecanoyl, n-C16:0) -> 1-Acyl-sn-glycero-3-phosphoethanolamine (n-C16:0) + proton + Hexadecanoate (n-C16:0) in the cytosol. Phospholipase A2 (phosphatidylethanolamine, n-C16:0), encoded by g.244760.CDS.3694.
- 1-Acyl-sn-glycero-3-phosphoethanolamine (n-C16:0) + Water -> sn-Glycero-3-phosphoethanolamine + proton + Hexadecanoate (n-C16:0) in the cytosol. Lysophospholipase L1 (2-acylglycerophosphoethanolamine, n-C16:0), encoded by g.244760.CDS.4223.
- Water + 1,2-dihexadecanoyl-sn-glycerol 3-phosphate -> 2-hexadecanoyl-sn-glycerol 3-phosphate + Hexadecanoate (n-C16:0) in the cytosol. Phospholipase A1 (phosphatidate, n-C16:0), encoded by g.244760.CDS.3694.
- 2-hexadecanoyl-sn-glycerol 3-phosphate + Water -> Glycerol 3-phosphate + 2 proton + Hexadecanoate (n-C16:0) in the cytosol. Lysophospholipase L2 (2-acylglycerophosphotidate, n-C16:0) (EC 3.1.1.5), encoded by g.244760.CDS.4223.
- Glycerol 3-phosphate + cis-hexadec-9-enoyl-[acyl-carrier protein] (n-C16:1) -> 1-hexadec-9-enoyl-sn-glycerol 3-phosphate + acyl carrier protein in the cytosol. glycerol-3-phosphate acyltransferase (C16:1) (EC 2.3.1.15), encoded by ((g.244760.CDS.2595)) or ((g.244760.CDS.450) and (g.244760.CDS.498)).
- 1-hexadec-9-enoyl-sn-glycerol 3-phosphate + cis-hexadec-9-enoyl-[acyl-carrier protein] (n-C16:1) -> acyl carrier protein + 1,2-dihexadec-9-enoyl-sn-glycerol 3-phosphate in the cytosol. 1-hexadec-7-enoyl-sn-glycerol 3-phosphate O-acyltransferase (n-C16:1) (EC 2.3.1.51), encoded by g.244760.CDS.3309 or g.244760.CDS.217 or g.244760.CDS.3668 or g.244760.CDS.2298 or g.244760.CDS.3011.
- CTP + proton + 1,2-dihexadec-9-enoyl-sn-glycerol 3-phosphate -> CDP-1,2-dihexadec-9-enoylglycerol + Diphosphate in the cytosol. CDP-diacylglycerol synthetase (n-C16:1) (EC 2.7.7.41), encoded by g.244760.CDS.3998 or g.244760.CDS.3000.
- CDP-1,2-dihexadec-9-enoylglycerol + Glycerol 3-phosphate -> CMP + proton + Phosphatidylglycerophosphate (dihexadec-9-enoyl, n-C16:1) in the cytosol. Phosphatidylglycerol synthase (n-C16:1) (EC 2.7.8.5), encoded by g.244760.CDS.3149 or g.244760.CDS.603.
- Water + Phosphatidylglycerophosphate (dihexadec-9-enoyl, n-C16:1) -> Phosphatidylglycerol (dihexadec-9-enoyl, n-C16:1) + hydrogenphosphate in the cytosol. phosphatidylglycerol phosphate phosphatase (n-C16:1) (EC 3.1.3.27), encoded by ((g.244760.CDS.4300)) or ((g.244760.CDS.1422)).
- Water + Phosphatidylglycerol (dihexadec-9-enoyl, n-C16:1) -> 2-Acyl-sn-glycero-3-phosphoglycerol (n-C16:1) + proton + Hexadecenoate (n-C16:1) in the cytosol. Phospholipase A1 (phosphatidylglycerol, n-C16:1), encoded by g.244760.CDS.3694.
- 2-Acyl-sn-glycero-3-phosphoglycerol (n-C16:1) + Water -> Glycerophosphoglycerol + proton + Hexadecenoate (n-C16:1) in the cytosol. Lysophospholipase L2 (2-acylglycerophosphoglycerol, n-C16:1), encoded by g.244760.CDS.4223.
- Water + Phosphatidylglycerol (dihexadec-9-enoyl, n-C16:1) -> 1-Acyl-sn-glycero-3-phosphoglycerol (n-C16:1) + proton + Hexadecenoate (n-C16:1) in the cytosol. Phospholipase A2 (phosphatidylglycerol, n-C16:1), encoded by g.244760.CDS.3694.
- 1-Acyl-sn-glycero-3-phosphoglycerol (n-C16:1) + Water -> Glycerophosphoglycerol + proton + Hexadecenoate (n-C16:1) in the cytosol. Lysophospholipase L1 (2-acylglycerophosphoglycerol, n-C16:1), encoded by g.244760.CDS.4223.
- CDP-1,2-dihexadec-9-enoylglycerol + L-serine -> CMP + proton + phosphatidylserine (dihexadec-9-enoyl, n-C16:1) in the cytosol. Phosphatidylserine syntase (n-C16:1) (EC 2.7.8.8), encoded by g.244760.CDS.45.
- proton + phosphatidylserine (dihexadec-9-enoyl, n-C16:1) -> carbon dioxide + phosphatidylethanolamine (dihexadec-9enoyl, n-C16:1) in the cytosol. Phosphatidylserine decarboxylase (n-C16:1) (EC 4.1.1.65), encoded by g.244760.CDS.1627.
- Water + phosphatidylethanolamine (dihexadec-9enoyl, n-C16:1) -> 2-Acyl-sn-glycero-3-phosphoethanolamine (n-C16:1) + proton + Hexadecenoate (n-C16:1) in the cytosol. Phospholipase A1 (phosphatidylethanolamine, n-C16:1), encoded by g.244760.CDS.3694.
- 2-Acyl-sn-glycero-3-phosphoethanolamine (n-C16:1) + Water -> sn-Glycero-3-phosphoethanolamine + proton + Hexadecenoate (n-C16:1) in the cytosol. Lysophospholipase L2 (2-acylglycerophosphoethanolamine, n-C16:1), encoded by g.244760.CDS.4223.
- Water + phosphatidylethanolamine (dihexadec-9enoyl, n-C16:1) -> 1-Acyl-sn-glycero-3-phosphoethanolamine (n-C16:1) + proton + Hexadecenoate (n-C16:1) in the cytosol. Phospholipase A2 (phosphatidylethanolamine, n-C16:1), encoded by g.244760.CDS.3694.
- 1-Acyl-sn-glycero-3-phosphoethanolamine (n-C16:1) + Water -> sn-Glycero-3-phosphoethanolamine + proton + Hexadecenoate (n-C16:1) in the cytosol. Lysophospholipase L1 (2-acylglycerophosphoethanolamine, n-C16:1), encoded by g.244760.CDS.4223.
- Water + 1,2-dihexadec-9-enoyl-sn-glycerol 3-phosphate -> 2-hexadec-9-enoyl-sn-glycerol 3-phosphate + Hexadecenoate (n-C16:1) in the cytosol. Phospholipase A1 (phosphatidate, n-C16:1), encoded by g.244760.CDS.3694.
- 2-hexadec-9-enoyl-sn-glycerol 3-phosphate + Water -> Glycerol 3-phosphate + 2 proton + Hexadecenoate (n-C16:1) in the cytosol. Lysophospholipase L2 (2-acylglycerophosphotidate, n-C16:1), encoded by g.244760.CDS.4223.
- Glycerol 3-phosphate + Octadecanoyl-ACP (n-C18:0ACP) -> 1-octadecanoyl-sn-glycerol 3-phosphate + acyl carrier protein in the cytosol. glycerol-3-phosphate acyltransferase (C18:0) (EC 2.3.1.15), encoded by ((g.244760.CDS.2595)) or ((g.244760.CDS.498) and (g.244760.CDS.450)).
- 1-octadecanoyl-sn-glycerol 3-phosphate + Stearoyl-CoA (n-C18:0CoA) -> Coenzyme A + 1,2-dioctadecanoyl-sn-glycerol 3-phosphate in the cytosol. stearoyl-1-acylglycerol-3-phosphate O-acyltransferase, encoded by g.244760.CDS.3011 or g.244760.CDS.3309 or g.244760.CDS.217 or g.244760.CDS.2298 or g.244760.CDS.3668.
- CTP + proton + 1,2-dioctadecanoyl-sn-glycerol 3-phosphate -> CDP-1,2-dioctadecanoylglycerol + Diphosphate in the cytosol. CDP-diacylglycerol synthetase (n-C18:0) (EC 2.7.7.41), encoded by g.244760.CDS.3998 or g.244760.CDS.3000.
- CDP-1,2-dioctadecanoylglycerol + Glycerol 3-phosphate -> CMP + proton + Phosphatidylglycerophosphate (dioctadecanoyl, n-C18:0) in the cytosol. Phosphatidylglycerol synthase (n-C18:0) (EC 2.7.8.5), encoded by g.244760.CDS.3149 or g.244760.CDS.603.
- Water + Phosphatidylglycerophosphate (dioctadecanoyl, n-C18:0) -> Phosphatidylglycerol (dioctadecanoyl, n-C18:0) + hydrogenphosphate in the cytosol. phosphatidylglycerol phosphate phosphatase (n-C18:0) (EC 3.1.3.27), encoded by ((g.244760.CDS.4300)) or ((g.244760.CDS.1422)).
- Water + Phosphatidylglycerol (dioctadecanoyl, n-C18:0) -> 2-Acyl-sn-glycero-3-phosphoglycerol (n-C18:0) + proton + octadecanoate (n-C18:0) in the cytosol. Phospholipase A1 (phosphatidylglycerol, n-C18:0), encoded by g.244760.CDS.3694.
- 2-Acyl-sn-glycero-3-phosphoglycerol (n-C18:0) + Water -> Glycerophosphoglycerol + proton + octadecanoate (n-C18:0) in the cytosol. Lysophospholipase L2 (2-acylglycerophosphoglycerol, n-C18:0), encoded by g.244760.CDS.4223.
- 2-Acyl-sn-glycero-3-phosphoethanolamine (n-C18:0) + proton + octadecanoate (n-C18:0) -> Water + phosphatidylethanolamine (dioctadecanoyl, n-C18:0) in the cytosol. Phospholipase A1 (phosphatidylethanolamine, n-C18:0), reversed, encoded by g.244760.CDS.3694.
- Water + phosphatidylethanolamine (dioctadecanoyl, n-C18:0) -> 1-Acyl-sn-glycero-3-phosphoethanolamine (n-C18:0) + proton + octadecanoate (n-C18:0) in the cytosol. Phospholipase A2 (phosphatidylethanolamine, n-C18:0), encoded by g.244760.CDS.3694.
- 1-Acyl-sn-glycero-3-phosphoethanolamine (n-C18:0) + Water -> sn-Glycero-3-phosphoethanolamine + proton + octadecanoate (n-C18:0) in the cytosol. Lysophospholipase L1 (2-acylglycerophosphoethanolamine, n-C18:0), encoded by g.244760.CDS.4223.
- Water + Phosphatidylglycerol (dioctadecanoyl, n-C18:0) -> 1-Acyl-sn-glycero-3-phosphoglycerol (n-C18:0) + proton + octadecanoate (n-C18:0) in the cytosol. Phospholipase A2 (phosphatidylglycerol, n-C18:0), encoded by g.244760.CDS.3694.
- 1-Acyl-sn-glycero-3-phosphoglycerol (n-C18:0) + Water -> Glycerophosphoglycerol + proton + octadecanoate (n-C18:0) in the cytosol. Lysophospholipase L1 (2-acylglycerophosphoglycerol, n-C18:0), encoded by g.244760.CDS.4223.
- CDP-1,2-dioctadecanoylglycerol + L-serine -> CMP + proton + phosphatidylserine (dioctadecanoyl, n-C18:0) in the cytosol. Phosphatidylserine syntase (n-C18:0) (EC 2.7.8.8), encoded by g.244760.CDS.45.
- proton + phosphatidylserine (dioctadecanoyl, n-C18:0) -> carbon dioxide + phosphatidylethanolamine (dioctadecanoyl, n-C18:0) in the cytosol. Phosphatidylserine decarboxylase (n-C18:0) (EC 4.1.1.65), encoded by g.244760.CDS.1627.
- Water + 1,2-dioctadecanoyl-sn-glycerol 3-phosphate -> 2-octadecanoyl-sn-glycerol 3-phosphate + octadecanoate (n-C18:0) in the cytosol. Phospholipase A1 (phosphatidate, n-C18:0), encoded by g.244760.CDS.3694.
- 2-octadecanoyl-sn-glycerol 3-phosphate + Water -> Glycerol 3-phosphate + 2 proton + octadecanoate (n-C18:0) in the cytosol. Lysophospholipase L2 (2-acylglycerophosphotidate, n-C18:0) (EC 3.1.1.5), encoded by g.244760.CDS.4223.
- Glycerol 3-phosphate + cis-octadec-11-enoyl-[acyl-carrier protein] (n-C18:1) -> 1-octadec-11-enoyl-sn-glycerol 3-phosphate + acyl carrier protein in the cytosol. glycerol-3-phosphate acyltransferase (C18:1) (EC 2.3.1.15), encoded by ((g.244760.CDS.2595)) or ((g.244760.CDS.498) and (g.244760.CDS.450)).
- 1-octadec-11-enoyl-sn-glycerol 3-phosphate + cis-octadec-11-enoyl-[acyl-carrier protein] (n-C18:1) -> acyl carrier protein + 1,2-dioctadec-11-enoyl-sn-glycerol 3-phosphate in the cytosol. 1-octadec-7-enoyl-sn-glycerol 3-phosphate O-acyltransferase (n-C18:1) (EC 2.3.1.51), encoded by g.244760.CDS.217 or g.244760.CDS.3309 or g.244760.CDS.3668 or g.244760.CDS.2298 or g.244760.CDS.3011.
- CTP + proton + 1,2-dioctadec-11-enoyl-sn-glycerol 3-phosphate -> CDP-1,2-dioctadec-11-enoylglycerol + Diphosphate in the cytosol. CDP-diacylglycerol synthetase (n-C18:1) (EC 2.7.7.41), encoded by g.244760.CDS.3000 or g.244760.CDS.3998.
- CDP-1,2-dioctadec-11-enoylglycerol + Glycerol 3-phosphate -> CMP + proton + Phosphatidylglycerophosphate (dioctadec-11-enoyl, n-C18:1) in the cytosol. Phosphatidylglycerol synthase (n-C18:1) (EC 2.7.8.5), encoded by g.244760.CDS.603 or g.244760.CDS.3149.
- Water + Phosphatidylglycerophosphate (dioctadec-11-enoyl, n-C18:1) -> Phosphatidylglycerol (dioctadec-11-enoyl, n-C18:1) + hydrogenphosphate in the cytosol. phosphatidylglycerol phosphate phosphatase (n-C18:1) (EC 3.1.3.27), encoded by ((g.244760.CDS.4300)) or ((g.244760.CDS.1422)).
- Water + Phosphatidylglycerol (dioctadec-11-enoyl, n-C18:1) -> 2-Acyl-sn-glycero-3-phosphoglycerol (n-C18:1) + proton + octadecenoate (n-C18:1) in the cytosol. Phospholipase A1 (phosphatidylglycerol, n-C18:1), encoded by g.244760.CDS.3694.
- 2-Acyl-sn-glycero-3-phosphoglycerol (n-C18:1) + Water -> Glycerophosphoglycerol + proton + octadecenoate (n-C18:1) in the cytosol. Lysophospholipase L2 (2-acylglycerophosphoglycerol, n-C18:1), encoded by g.244760.CDS.4223.
- Water + Phosphatidylglycerol (dioctadec-11-enoyl, n-C18:1) -> 1-Acyl-sn-glycero-3-phosphoglycerol (n-C18:1) + proton + octadecenoate (n-C18:1) in the cytosol. Phospholipase A2 (phosphatidylglycerol, n-C18:1), encoded by g.244760.CDS.3694.
- 1-Acyl-sn-glycero-3-phosphoglycerol (n-C18:1) + Water -> Glycerophosphoglycerol + proton + octadecenoate (n-C18:1) in the cytosol. Lysophospholipase L1 (2-acylglycerophosphoglycerol, n-C18:1), encoded by g.244760.CDS.4223.
- CDP-1,2-dioctadec-11-enoylglycerol + L-serine -> CMP + proton + phosphatidylserine (dioctadec-11-enoyl, n-C18:1) in the cytosol. Phosphatidylserine syntase (n-C18:1) (EC 2.7.8.8), encoded by g.244760.CDS.45.
- proton + phosphatidylserine (dioctadec-11-enoyl, n-C18:1) -> carbon dioxide + phosphatidylethanolamine (dioctadec-11-enoyl, n-C18:1) in the cytosol. Phosphatidylserine decarboxylase (n-C18:1) (EC 4.1.1.65), encoded by g.244760.CDS.1627.
- Water + phosphatidylethanolamine (dioctadec-11-enoyl, n-C18:1) -> 2-Acyl-sn-glycero-3-phosphoethanolamine (n-C18:1) + proton + octadecenoate (n-C18:1) in the cytosol. Phospholipase A1 (phosphatidylethanolamine, n-C18:1), encoded by g.244760.CDS.3694.
- 2-Acyl-sn-glycero-3-phosphoethanolamine (n-C18:1) + Water -> sn-Glycero-3-phosphoethanolamine + proton + octadecenoate (n-C18:1) in the cytosol. Lysophospholipase L2 (2-acylglycerophosphoethanolamine, n-C18:1), encoded by g.244760.CDS.4223.
- Water + phosphatidylethanolamine (dioctadec-11-enoyl, n-C18:1) -> 1-Acyl-sn-glycero-3-phosphoethanolamine (n-C18:1) + proton + octadecenoate (n-C18:1) in the cytosol. Phospholipase A2 (phosphatidylethanolamine, n-C18:1), encoded by g.244760.CDS.3694.
- 1-Acyl-sn-glycero-3-phosphoethanolamine (n-C18:1) + Water -> sn-Glycero-3-phosphoethanolamine + proton + octadecenoate (n-C18:1) in the cytosol. Lysophospholipase L1 (2-acylglycerophosphoethanolamine, n-C18:1), encoded by g.244760.CDS.4223.
- Water + 1,2-dioctadec-11-enoyl-sn-glycerol 3-phosphate -> 2-octadec-11-enoyl-sn-glycerol 3-phosphate + octadecenoate (n-C18:1) in the cytosol. Phospholipase A1 (phosphatidate, n-C18:1), encoded by g.244760.CDS.3694.

Subsystem: Glycerophospholipid metabolism